blankName (saracardoso/Metabolic_Models): Transport reactions (part 1 of 21)
Organism: Homo sapiens
4034 reactions and 586 genes.

reaction | equation | compartment | EC | gene rule | PMID
MAR07294 | glucosyl-(alpha-D-mannosyl)6-beta-D-mannosyl-diacetylchitobiosyl-L-asparagine (protein) [endoplasmic reticulum] → glucosyl-(alpha-D-mannosyl)6-beta-D-mannosyl-diacetylchitobiosyl-L-asparagine (protein) [Golgi apparatus] | several | - | - | -
MAR07295 | (alpha-D-Glucosyl)3-(alpha-D-mannosyl)8-beta-D-mannosyl-diacetylchitobiosyl-L-asparagine (protein) [endoplasmic reticulum] → (alpha-D-Glucosyl)3-(alpha-D-mannosyl)8-beta-D-mannosyl-diacetylchitobiosyl-L-asparagine (protein) [Golgi apparatus] | several | - | - | - Closed in the default model.
MAR07296 | (alpha-D-Glucosyl)2-(alpha-D-mannosyl)8-beta-D-mannosyl-diacetylchitobiosyl-L-asparagine (protein) [endoplasmic reticulum] → (alpha-D-Glucosyl)2-(alpha-D-mannosyl)8-beta-D-mannosyl-diacetylchitobiosyl-L-asparagine (protein) [Golgi apparatus] | several | - | - | - Closed in the default model.
MAR07297 | (alpha-D-Glucosyl)-(alpha-D-mannosyl)8-beta-D-mannosyl-diacetylchitobiosyl-L-asparagine (protein) [endoplasmic reticulum] → (alpha-D-Glucosyl)-(alpha-D-mannosyl)8-beta-D-mannosyl-diacetylchitobiosyl-L-asparagine (protein) [Golgi apparatus] | several | - | - | - Closed in the default model.
MAR07298 | glucosyl-(alpha-D-mannosyl)7-beta-D-mannosyl-diacetylchitobiosyl-L-asparagine, isoform B (protein) [endoplasmic reticulum] → glucosyl-(alpha-D-mannosyl)7-beta-D-mannosyl-diacetylchitobiosyl-L-asparagine, isoform B (protein) [Golgi apparatus] | several | - | - | - Closed in the default model.
MAR07299 | glucosyl-(alpha-D-mannosyl)7-beta-D-mannosyl-diacetylchitobiosyl-L-asparagine, isoform C (protein) [endoplasmic reticulum] → glucosyl-(alpha-D-mannosyl)7-beta-D-mannosyl-diacetylchitobiosyl-L-asparagine, isoform C (protein) [Golgi apparatus] | several | - | - | - Closed in the default model.
MAR07300 | (alpha-D-mannosyl)7-beta-D-mannosyl-diacetylchitobiosyl-L-asparagine, isoform B (protein) [endoplasmic reticulum] → (alpha-D-mannosyl)7-beta-D-mannosyl-diacetylchitobiosyl-L-asparagine, isoform B (protein) [Golgi apparatus] | several | - | - | - Closed in the default model.
MAR02514 | (4Z,7Z,10Z,13Z,16Z,19Z)-docosahexaenoyl-CoA [cytosol] ⇌ (4Z,7Z,10Z,13Z,16Z,19Z)-docosahexaenoyl-CoA [peroxisome] | several | - | - | -
MAR02412 | (4Z,7Z,10Z,13Z,16Z)-docosapentaenoyl-CoA [cytosol] ⇌ (4Z,7Z,10Z,13Z,16Z)-docosapentaenoyl-CoA [peroxisome] | several | - | - | -
MAR03106 | acetyl-CoA [cytosol] ⇌ acetyl-CoA [peroxisome] | several | - | - | -
MAR03481 | phytanoyl-CoA [cytosol] ⇌ phytanoyl-CoA [peroxisome] | several | - | SCP2 | -
MAR03517 | 4(R),8-dimethyl-nonanoyl-CoA [cytosol] ⇌ 4(R),8-dimethyl-nonanoyl-CoA [peroxisome] | several | - | - | -
MAR01619 | 3alpha,7alpha,12alpha-trihydroxy-5beta-cholestanate [cytosol] → 3alpha,7alpha,12alpha-trihydroxy-5beta-cholestanate [endoplasmic reticulum] | several | 6.2.1.7 | SLC27A5 or SLC27A2 | 12543708 Closed in the default model.
MAR01620 | 3alpha,7alpha,12alpha-trihydroxy-5beta-cholestanate [cytosol] → 3alpha,7alpha,12alpha-trihydroxy-5beta-cholestanate [mitochondria] | several | 6.2.1.7 | SLC27A5 or SLC27A2 | 12543708 Closed in the default model.
MAR01779: Lipid, Flip-Flop Intracellular Transport | 3alpha,7alpha,12alpha-trihydroxy-5beta-cholestanate [mitochondria] → 3alpha,7alpha,12alpha-trihydroxy-5beta-cholestanate [peroxisome] | several | 2.3.1.21 | - | 12840657 Closed in the default model.
MAR01622 | 3alpha,7alpha,12alpha-trihydroxy-5beta-cholestanate [cytosol] + ATP [cytosol] + H2O [cytosol] → 3alpha,7alpha,12alpha-trihydroxy-5beta-cholestanate [peroxisome] + ADP [cytosol] + H+ [cytosol] + Pi [cytosol] | several | - | ABCD3 | 17173541 Closed in the default model.
MAR01623 | 3alpha,7alpha,12alpha-trihydroxy-5beta-cholestanate [cytosol] → 3alpha,7alpha,12alpha-trihydroxy-5beta-cholestanate [peroxisome] | several | - | - | - Closed in the default model.
MAR01629 | 25(R)THCA-CoA [cytosol] ⇌ 25(R)THCA-CoA [peroxisome] | several | 1.14.13.95 | CYP8B1 | 12543708
MAR01630 | 25(R)THCA-CoA [cytosol] ⇌ 25(R)THCA-CoA [mitochondria] | several | 1.14.13.95 | CYP8B1 | 12543708
MAR01631 | 25(R)THCA-CoA [cytosol] → 25(R)THCA-CoA [endoplasmic reticulum] | several | 1.14.13.95 | CYP8B1 | 12543708 Closed in the default model.
MAR02285: Postulated Transport Reaction | 25(R)THCA-CoA [endoplasmic reticulum] + ATP [endoplasmic reticulum] + H2O [endoplasmic reticulum] → 25(R)THCA-CoA [peroxisome] + ADP [endoplasmic reticulum] + H+ [endoplasmic reticulum] + Pi [endoplasmic reticulum] | several | - | - | 12543708, 17034878 Closed in the default model.
MAR01665 | cholate [peroxisome] → cholate [cytosol] | several | 6.2.1.7 | SLC27A5 or SLC27A2 | 12543708 Closed in the default model.
MAR01850 | cholate [cytosol] → cholate [endoplasmic reticulum] | several | - | - | 15975683 Closed in the default model.
MAR08658 | ATP [cytosol] + cholate [cytosol] + H2O [cytosol] → ADP [cytosol] + cholate [extracellular] + H+ [cytosol] + Pi [cytosol] | several | - | ABCB11 or ABCC3 | - Closed in the default model.
MAR08659 | cholate [extracellular] + HCO3- [cytosol] → cholate [cytosol] + HCO3- [extracellular] | several | - | SLCO1A2 or SLCO1B3 or SLCO1B1 | - Closed in the default model.
MAR01901 | glutathionyl-leukotriene C4 [cytosol] + HCO3- [cytosol] + serotonin [extracellular] ⇌ glutathionyl-leukotriene C4 [extracellular] + HCO3- [extracellular] + serotonin [cytosol] | several | - | SLC7A9 or SLCO1A2 or SLCO1B3 | 14579113
MAR06071 | glutathionyl-leukotriene C4 [cytosol] + HCO3- [cytosol] + taurolithocholate [extracellular] ⇌ glutathionyl-leukotriene C4 [extracellular] + HCO3- [extracellular] + taurolithocholate [cytosol] | several | - | SLCO1A2 and SLCO1B3 | 11076394, 11076396, 14579113
MAR06083 | glutathionyl-leukotriene C4 [cytosol] + glycoursodeoxycholate [extracellular] + HCO3- [cytosol] ⇌ glutathionyl-leukotriene C4 [extracellular] + glycoursodeoxycholate [cytosol] + HCO3- [extracellular] | several | - | SLCO1A2 and SLCO1B3 | 11076394, 11076396, 14579113
MAR06086 | glutathionyl-leukotriene C4 [cytosol] + HCO3- [cytosol] + sulfoglycolithocholate [extracellular] ⇌ glutathionyl-leukotriene C4 [extracellular] + HCO3- [extracellular] + sulfoglycolithocholate [cytosol] | several | - | SLCO1A2 and SLCO1B3 | 11076394, 11076396, 14579113
MAR06089 | glutathionyl-leukotriene C4 [cytosol] + HCO3- [cytosol] + sulfotaurolithocholate [extracellular] ⇌ glutathionyl-leukotriene C4 [extracellular] + HCO3- [extracellular] + sulfotaurolithocholate [cytosol] | several | - | SLCO1A2 and SLCO1B3 | 11076394, 11076396, 14579113
MAR06111 | glutathionyl-leukotriene C4 [cytosol] + HCO3- [cytosol] + thyroxine [extracellular] ⇌ glutathionyl-leukotriene C4 [extracellular] + HCO3- [extracellular] + thyroxine [cytosol] | several | - | SLCO1A2 and SLCO1B3 | 14579113, 11076396
MAR06114 | glutathionyl-leukotriene C4 [cytosol] + HCO3- [cytosol] + triiodothyronine [extracellular] ⇌ glutathionyl-leukotriene C4 [extracellular] + HCO3- [extracellular] + triiodothyronine [cytosol] | several | - | SLCO1A2 and SLCO1B3 | 14579113, 11076396
MAR06126 | glutathionyl-leukotriene C4 [cytosol] + HCO3- [cytosol] + leukotriene C4 [extracellular] ⇌ glutathionyl-leukotriene C4 [extracellular] + HCO3- [extracellular] + leukotriene C4 [cytosol] | several | - | SLCO1B1 | 14579113, 11076396
MAR06130 | estrone 3-sulfate [extracellular] + glutathionyl-leukotriene C4 [cytosol] + HCO3- [cytosol] ⇌ estrone 3-sulfate [cytosol] + glutathionyl-leukotriene C4 [extracellular] + HCO3- [extracellular] | several | - | SLCO1B1 | 14579113, 11076396
MAR07944 | estrone 3-sulfate [cytosol] → estrone 3-sulfate [endoplasmic reticulum] | several | - | - | - Closed in the default model.
MAR09880: Estrone-Sulphate Transport by ABCa11 | ATP [cytosol] + estrone 3-sulfate [cytosol] + H2O [cytosol] → ADP [cytosol] + estrone 3-sulfate [extracellular] + H+ [cytosol] + Pi [cytosol] | several | - | ABCC11 | - Closed in the default model.
MAR06129 | estrone 3-sulfate [extracellular] + HCO3- [cytosol] → estrone 3-sulfate [cytosol] + HCO3- [extracellular] | several | - | SLCO1A2 or SLCO4A1 or SLCO1B3 or SLCO1B1 or SLCO2B1 or SLCO1C1 or SLCO3A1 | - Closed in the default model.
MAR06060 | GSH [cytosol] + HCO3- [cytosol] + lithocholate [extracellular] ⇌ GSH [extracellular] + HCO3- [extracellular] + lithocholate [cytosol] | several | - | SLCO1A2 and SLCO1B3 | 11076394, 11076396, 14579113
MAR06062 | glycolithocholate [extracellular] + GSH [cytosol] + HCO3- [cytosol] ⇌ glycolithocholate [cytosol] + GSH [extracellular] + HCO3- [extracellular] | several | - | SLCO1A2 and SLCO1B3 | 11076394, 11076396, 14579113
MAR06095 | bilirubin [extracellular] + GSH [cytosol] + HCO3- [cytosol] ⇌ bilirubin [cytosol] + GSH [extracellular] + HCO3- [extracellular] | several | - | SLCO1A2 and SLCO1B3 | 11076394, 11076396, 14579113
MAR04765 | bilirubin [cytosol] ⇌ bilirubin [endoplasmic reticulum] | several | - | - | 12883891, 12856180, 11023036, 1554704, 18021224, 4553030, 793184, 8725559, 8781017, 12739169
MAR05004 | bilirubin [cytosol] + Na+ [cytosol] → bilirubin [endoplasmic reticulum] + Na+ [endoplasmic reticulum] | several | - | CP | 11023036, 1554704, 18021224, 4553030, 8725559 Closed in the default model.
MAR06220 | 20-hydroxy-arachidonate [cytosol] + GSH [extracellular] + HCO3- [extracellular] → 20-hydroxy-arachidonate [extracellular] + GSH [cytosol] + HCO3- [cytosol] | several | - | SLCO2A1 | 11076394, 11076396, 14579113 Closed in the default model.
MAR08771 | ATP [cytosol] + GSH [cytosol] + H2O [cytosol] → ADP [cytosol] + GSH [mitochondria] + H+ [cytosol] + Pi [cytosol] | several | - | - | - Closed in the default model.
MAR06391 | AKG [cytosol] + GSH [mitochondria] → AKG [mitochondria] + GSH [cytosol] | several | - | SLC25A11 | 15845418 Closed in the default model.
MAR04237 | 2-oxoadipate [cytosol] + AKG [mitochondria] ⇌ 2-oxoadipate [mitochondria] + AKG [cytosol] | several | - | SLC25A21 | 14598172
MAR06014 | AKG [cytosol] + pyruvate [extracellular] → AKG [extracellular] + pyruvate [cytosol] | several | - | SLC16A8 or SLC16A6 or SLC16A7 or SLC16A3 or SLC16A1 or SLC16A4 or SLC16A5 | 12739169 Closed in the default model.
MAR04933 | AKG [extracellular] + Na+ [extracellular] → AKG [cytosol] + Na+ [cytosol] | several | - | SLC25A19 | 11287335, 11327718 Closed in the default model.
MAR06022 | acetate [extracellular] + AKG [cytosol] ⇌ acetate [cytosol] + AKG [extracellular] | several | - | SLC16A8 or SLC16A6 or SLC16A7 or SLC16A3 or SLC16A1 or SLC16A4 or SLC16A5 | 12739169
MAR06001 | acetate [cytosol] + acetoacetate [extracellular] → acetate [extracellular] + acetoacetate [cytosol] | several | - | SLC16A8 or SLC16A6 or SLC16A7 or SLC16A3 or SLC16A1 or SLC16A4 or SLC16A5 | 12739169 Closed in the default model.
MAR04934 | acetate [extracellular] + Na+ [extracellular] → acetate [cytosol] + Na+ [cytosol] | several | - | - | 12107270, 12739169, 12829793, 17245649, 18375207, 8476015, 8557697, 9786900 Closed in the default model.
MAR06008 | 2-hydroxybutyrate [cytosol] + acetate [extracellular] ⇌ 2-hydroxybutyrate [extracellular] + acetate [cytosol] | several | - | SLC16A8 or SLC16A6 or SLC16A7 or SLC16A3 or SLC16A1 or SLC16A4 or SLC16A5 | 12739169
MAR06054 | (R)-3-hydroxybutanoate [cytosol] + 2-hydroxybutyrate [extracellular] → (R)-3-hydroxybutanoate [extracellular] + 2-hydroxybutyrate [cytosol] | several | - | SLC16A8 or SLC16A6 or SLC16A7 or SLC16A3 or SLC16A1 or SLC16A4 or SLC16A5 | 12739169 Closed in the default model.
MAR05018 | (R)-3-hydroxybutanoate [extracellular] + H+ [extracellular] → (R)-3-hydroxybutanoate [cytosol] + H+ [cytosol] | several | - | SLC16A8 or SLC16A6 or SLC16A7 or SLC16A3 or SLC16A1 or SLC16A4 or SLC16A5 | 12739169, 18305372 Closed in the default model.
MAR06021 | (R)-3-hydroxybutanoate [cytosol] + pyruvate [extracellular] → (R)-3-hydroxybutanoate [extracellular] + pyruvate [cytosol] | several | - | SLC16A8 or SLC16A6 or SLC16A7 or SLC16A3 or SLC16A1 or SLC16A4 or SLC16A5 | 12739169 Closed in the default model.
MAR06029 | (R)-3-hydroxybutanoate [cytosol] + AKG [extracellular] ⇌ (R)-3-hydroxybutanoate [extracellular] + AKG [cytosol] | several | - | SLC16A8 or SLC16A6 or SLC16A7 or SLC16A3 or SLC16A1 or SLC16A4 or SLC16A5 | 12739169
MAR06053 | (R)-3-hydroxybutanoate [cytosol] + retinoate [extracellular] ⇌ (R)-3-hydroxybutanoate [extracellular] + retinoate [cytosol] | several | - | SLC16A8 or SLC16A6 or SLC16A7 or SLC16A3 or SLC16A1 or SLC16A4 or SLC16A5 | 12739169
MAR08721 | retinoate [cytosol] → retinoate [extracellular] | several | - | - | - Closed in the default model.
MAR06005 | acetoacetate [cytosol] + retinoate [extracellular] → acetoacetate [extracellular] + retinoate [cytosol] | several | - | SLC16A8 or SLC16A6 or SLC16A7 or SLC16A3 or SLC16A1 or SLC16A4 or SLC16A5 | 12739169 Closed in the default model.
MAR04976 | acetoacetate [extracellular] + H+ [extracellular] → acetoacetate [cytosol] + H+ [cytosol] | several | - | SLC16A8 or SLC16A6 or SLC16A7 or SLC16A3 or SLC16A1 or SLC16A4 or SLC16A5 | 12107270, 12739169, 12829793, 17173541, 17245649, 18305372, 18375207, 8476015, 8557697, 9786900 Closed in the default model.
MAR06000 | acetoacetate [cytosol] + pyruvate [extracellular] → acetoacetate [extracellular] + pyruvate [cytosol] | several | - | SLC16A8 or SLC16A6 or SLC16A7 or SLC16A3 or SLC16A1 or SLC16A4 or SLC16A5 | 12739169 Closed in the default model.
MAR06002 | acetoacetate [cytosol] + formate [extracellular] ⇌ acetoacetate [extracellular] + formate [cytosol] | several | - | SLC16A8 or SLC16A6 or SLC16A7 or SLC16A3 or SLC16A1 or SLC16A4 or SLC16A5 | 12739169
MAR06004 | acetoacetate [extracellular] + L-lactate [cytosol] → acetoacetate [cytosol] + L-lactate [extracellular] | several | - | SLC16A8 or SLC16A6 or SLC16A7 or SLC16A3 or SLC16A1 or SLC16A4 or SLC16A5 | 12739169 Closed in the default model.
MAR06003 | acetoacetate [cytosol] + propanoate [extracellular] → acetoacetate [extracellular] + propanoate [cytosol] | several | - | SLC16A8 or SLC16A6 or SLC16A7 or SLC16A3 or SLC16A1 or SLC16A4 or SLC16A5 | 12739169 Closed in the default model.
MAR06006 | 2-hydroxybutyrate [cytosol] + acetoacetate [extracellular] → 2-hydroxybutyrate [extracellular] + acetoacetate [cytosol] | several | - | SLC16A8 or SLC16A6 or SLC16A7 or SLC16A3 or SLC16A1 or SLC16A4 or SLC16A5 | 12739169 Closed in the default model.
MAR08075 | 2-hydroxybutyrate [extracellular] + H+ [extracellular] → 2-hydroxybutyrate [cytosol] + H+ [cytosol] | several | - | SLC16A7 or SLC16A3 or SLC16A1 | - Closed in the default model.
MAR06007 | 2-hydroxybutyrate [cytosol] + pyruvate [extracellular] → 2-hydroxybutyrate [extracellular] + pyruvate [cytosol] | several | - | SLC16A8 or SLC16A6 or SLC16A7 or SLC16A3 or SLC16A1 or SLC16A4 or SLC16A5 | 12739169 Closed in the default model.
MAR06016 | formate [cytosol] + pyruvate [extracellular] ⇌ formate [extracellular] + pyruvate [cytosol] | several | - | SLC16A8 or SLC16A6 or SLC16A7 or SLC16A3 or SLC16A1 or SLC16A4 or SLC16A5 | 12739169
MAR06009 | 2-hydroxybutyrate [cytosol] + formate [extracellular] → 2-hydroxybutyrate [extracellular] + formate [cytosol] | several | - | SLC16A8 or SLC16A6 or SLC16A7 or SLC16A3 or SLC16A1 or SLC16A4 or SLC16A5 | 12739169 Closed in the default model.
MAR06037 | formate [cytosol] + propanoate [extracellular] ⇌ formate [extracellular] + propanoate [cytosol] | several | - | SLC16A8 or SLC16A6 or SLC16A7 or SLC16A3 or SLC16A1 or SLC16A4 or SLC16A5 | 12739169
MAR06023 | AKG [cytosol] + formate [extracellular] → AKG [extracellular] + formate [cytosol] | several | - | SLC16A8 or SLC16A6 or SLC16A7 or SLC16A3 or SLC16A1 or SLC16A4 or SLC16A5 | 12739169 Closed in the default model.
MAR05992 | AKG [extracellular] + 3 Na+ [extracellular] → AKG [cytosol] + 3 Na+ [cytosol] | several | - | SLC13A3 | 12739168, 12915942 Closed in the default model.
MAR06024 | AKG [cytosol] + propanoate [extracellular] → AKG [extracellular] + propanoate [cytosol] | several | - | SLC16A8 or SLC16A6 or SLC16A7 or SLC16A3 or SLC16A1 or SLC16A4 or SLC16A5 | 12739169 Closed in the default model.
MAR06030 | 2-hydroxybutyrate [cytosol] + AKG [extracellular] → 2-hydroxybutyrate [extracellular] + AKG [cytosol] | several | - | SLC16A8 or SLC16A6 or SLC16A7 or SLC16A3 or SLC16A1 or SLC16A4 or SLC16A5 | 12739169 Closed in the default model.
MAR06025 | acetoacetate [extracellular] + AKG [cytosol] → acetoacetate [cytosol] + AKG [extracellular] | several | - | SLC16A8 or SLC16A6 or SLC16A7 or SLC16A3 or SLC16A1 or SLC16A4 or SLC16A5 | 12739169 Closed in the default model.
MAR06046 | acetoacetate [cytosol] + butyrate [extracellular] → acetoacetate [extracellular] + butyrate [cytosol] | several | - | SLC16A8 or SLC16A6 or SLC16A7 or SLC16A3 or SLC16A1 or SLC16A4 or SLC16A5 | 12739169 Closed in the default model.
MAR06047 | (R)-3-hydroxybutanoate [cytosol] + acetoacetate [extracellular] → (R)-3-hydroxybutanoate [extracellular] + acetoacetate [cytosol] | several | - | SLC16A8 or SLC16A6 or SLC16A7 or SLC16A3 or SLC16A1 or SLC16A4 or SLC16A5 | 12739169 Closed in the default model.
MAR04977 | acetoacetate [cytosol] + H+ [cytosol] → acetoacetate [mitochondria] + H+ [mitochondria] | several | - | SLC16A1 | 12739169, 18305372 Closed in the default model.
MAR05426 | acetoacetate [cytosol] + pyruvate [mitochondria] ⇌ acetoacetate [mitochondria] + pyruvate [cytosol] | several | - | - | -
MAR06020 | pyruvate [cytosol] + retinoate [extracellular] → pyruvate [extracellular] + retinoate [cytosol] | several | - | SLC16A8 or SLC16A6 or SLC16A7 or SLC16A3 or SLC16A1 or SLC16A4 or SLC16A5 | 12739169 Closed in the default model.
MAR04928 | H+ [extracellular] + pyruvate [extracellular] → H+ [cytosol] + pyruvate [cytosol] | several | - | SLC16A8 or SLC16A6 or SLC16A7 or SLC16A3 or SLC16A1 or SLC16A4 or SLC16A5 | 12739169, 18305372 Closed in the default model.
MAR04926 | H+ [cytosol] + pyruvate [cytosol] → H+ [mitochondria] + pyruvate [mitochondria] | several | - | MPC1 or MPC2 or MPC1L | 12739169, 18305372 Closed in the default model.
MAR04930 | H+ [cytosol] + pyruvate [cytosol] ⇌ H+ [peroxisome] + pyruvate [peroxisome] | several | - | SLC16A8 or SLC16A6 or SLC16A7 or SLC16A3 or SLC16A1 or SLC16A4 or SLC16A5 | 12739169, 18305372
MAR06015 | acetate [cytosol] + pyruvate [extracellular] → acetate [extracellular] + pyruvate [cytosol] | several | - | SLC16A8 or SLC16A6 or SLC16A7 or SLC16A3 or SLC16A1 or SLC16A4 or SLC16A5 | 12739169 Closed in the default model.
MAR04935 | acetate [extracellular] + H+ [extracellular] → acetate [cytosol] + H+ [cytosol] | several | - | SLC16A8 or SLC16A6 or SLC16A7 or SLC16A3 or SLC16A1 or SLC16A4 or SLC16A5 | 12107270, 12739169, 12829793, 17173541, 17245649, 18305372, 18375207, 8476015, 8557697, 9651205, 9786900 Closed in the default model.
MAR06031 | acetate [cytosol] + formate [extracellular] → acetate [extracellular] + formate [cytosol] | several | - | SLC16A8 or SLC16A6 or SLC16A7 or SLC16A3 or SLC16A1 or SLC16A4 or SLC16A5 | 12739169 Closed in the default model.
MAR06033 | acetate [extracellular] + L-lactate [cytosol] → acetate [cytosol] + L-lactate [extracellular] | several | - | SLC16A8 or SLC16A6 or SLC16A7 or SLC16A3 or SLC16A1 or SLC16A4 or SLC16A5 | 12739169 Closed in the default model.
MAR06032 | acetate [cytosol] + propanoate [extracellular] → acetate [extracellular] + propanoate [cytosol] | several | - | SLC16A8 or SLC16A6 or SLC16A7 or SLC16A3 or SLC16A1 or SLC16A4 or SLC16A5 | 12739169 Closed in the default model.
MAR06036 | (R)-3-hydroxybutanoate [cytosol] + acetate [extracellular] → (R)-3-hydroxybutanoate [extracellular] + acetate [cytosol] | several | - | SLC16A8 or SLC16A6 or SLC16A7 or SLC16A3 or SLC16A1 or SLC16A4 or SLC16A5 | 12739169 Closed in the default model.
MAR06034 | acetate [cytosol] + butyrate [extracellular] → acetate [extracellular] + butyrate [cytosol] | several | - | SLC16A8 or SLC16A6 or SLC16A7 or SLC16A3 or SLC16A1 or SLC16A4 or SLC16A5 | 12739169 Closed in the default model.
MAR06019 | butyrate [cytosol] + pyruvate [extracellular] → butyrate [extracellular] + pyruvate [cytosol] | several | - | SLC16A8 or SLC16A6 or SLC16A7 or SLC16A3 or SLC16A1 or SLC16A4 or SLC16A5 | 12739169 Closed in the default model.
MAR00155 | butyrate [extracellular] → butyrate [cytosol] | several | - | SLC27A6 or FABP3 or SLC27A1 or CD36 or SLC27A3 or FABP2 or FABP1 or FABP7 or FABP5 or SLC27A4 or FABP6 or FABP4 or FABP12 or FABP9 | - Closed in the default model.
MAR06039 | butyrate [cytosol] + formate [extracellular] → butyrate [extracellular] + formate [cytosol] | several | - | SLC16A8 or SLC16A6 or SLC16A7 or SLC16A3 or SLC16A1 or SLC16A4 or SLC16A5 | 12739169 Closed in the default model.
MAR06012 | 2-hydroxybutyrate [cytosol] + butyrate [extracellular] → 2-hydroxybutyrate [extracellular] + butyrate [cytosol] | several | - | SLC16A8 or SLC16A6 or SLC16A7 or SLC16A3 or SLC16A1 or SLC16A4 or SLC16A5 | 12739169 Closed in the default model.
MAR06043 | butyrate [cytosol] + propanoate [extracellular] → butyrate [extracellular] + propanoate [cytosol] | several | - | SLC16A8 or SLC16A6 or SLC16A7 or SLC16A3 or SLC16A1 or SLC16A4 or SLC16A5 | 12739169 Closed in the default model.
MAR06027 | AKG [cytosol] + butyrate [extracellular] → AKG [extracellular] + butyrate [cytosol] | several | - | SLC16A8 or SLC16A6 or SLC16A7 or SLC16A3 or SLC16A1 or SLC16A4 or SLC16A5 | 12739169 Closed in the default model.
MAR09967: Transport of 2-Oxoadipate by Alpha-Ketoglutarate Antiport | 2-oxoadipate [cytosol] + AKG [extracellular] → AKG [cytosol] + 2-oxoadipate [extracellular] | several | 3.1.1.4 | - | - Closed in the default model.
MAR06026 | AKG [cytosol] + L-lactate [extracellular] → AKG [extracellular] + L-lactate [cytosol] | several | - | SLC16A8 or SLC16A6 or SLC16A7 or SLC16A3 or SLC16A1 or SLC16A4 or SLC16A5 | 12739169 Closed in the default model.
MAR11223: Transport of Homovanillate by Oat3 | AKG [extracellular] + homovanillate [cytosol] → AKG [cytosol] + homovanillate [extracellular] | several | - | SLC22A8 | 11967025, 12679720, 21865262 Closed in the default model.
MAR06028 | AKG [cytosol] + retinoate [extracellular] → AKG [extracellular] + retinoate [cytosol] | several | - | SLC16A8 or SLC16A6 or SLC16A7 or SLC16A3 or SLC16A1 or SLC16A4 or SLC16A5 | 12739169 Closed in the default model.
MAR11518: Transport of 3-Hydroxy-Glutarate, Extracellular, Antiport | AKG [extracellular] + 3-Hydroxy-Glutarate [cytosol] → AKG [cytosol] + 3-Hydroxy-Glutarate [extracellular] | several | - | SLC22A8 | - Closed in the default model.
MAR09623 | AKG [cytosol] + dehydroepiandrosterone sulfate [extracellular] → AKG [extracellular] + dehydroepiandrosterone sulfate [cytosol] | several | - | SLC22A7 or SLC22A11 | - Closed in the default model.
MAR11731: Transport of 2-Hydroxy-Glutarate, Extracellular, Antiport | AKG [extracellular] + 2-Hydroxy-Glutarate [cytosol] → AKG [cytosol] + 2-Hydroxy-Glutarate [extracellular] | several | - | SLC22A8 | - Closed in the default model.
MAR09624 | AKG [cytosol] + estrone 3-sulfate [extracellular] → AKG [extracellular] + estrone 3-sulfate [cytosol] | several | - | SLC22A7 or SLC22A11 | - Closed in the default model.
MAR11734: Transport of Glutarate, Extracellular, Antiport | AKG [extracellular] + Glutarate [cytosol] → AKG [cytosol] + Glutarate [extracellular] | several | - | SLC22A8 | - Closed in the default model.
MAR08022 | AKG [cytosol] + L-2-aminoadipate [mitochondria] → AKG [mitochondria] + L-2-aminoadipate [cytosol] | several | - | SLC25A21 | - Closed in the default model.
MAR06286 | AKG [mitochondria] + citrate [cytosol] + H+ [cytosol] → AKG [cytosol] + citrate [mitochondria] + H+ [mitochondria] | several | - | SLC25A1 | 14598172 Closed in the default model.
MAR04851 | AKG [cytosol] + succinate [mitochondria] → AKG [mitochondria] + succinate [cytosol] | several | - | SLC25A10 | 14598172, 17173541, 18406340, 10585886, 4424886, 4441366, 5099217, 8329439 Closed in the default model.
MAR06289 | AKG [mitochondria] + H+ [cytosol] + isocitrate [cytosol] → AKG [cytosol] + H+ [mitochondria] + isocitrate [mitochondria] | several | - | SLC25A1 | 14598172 Closed in the default model.
MAR04852 | AKG [cytosol] + malate [mitochondria] → AKG [mitochondria] + malate [cytosol] | several | - | SLC25A11 | 14598172, 17173541, 18406340, 10585886, 4424886, 4441366, 5099217, 8329439 Closed in the default model.
MAR06293 | AKG [mitochondria] + cis-aconitate [cytosol] + H+ [cytosol] → AKG [cytosol] + cis-aconitate [mitochondria] + H+ [mitochondria] | several | - | SLC25A1 | 14598172 Closed in the default model.
MAR06330 | AKG [cytosol] + Pi [mitochondria] → AKG [mitochondria] + Pi [cytosol] | several | - | SLC25A10 | 14598172, 10585886, 4424886, 4441366, 5099217, 8329439
MAR00713 | AKG [cytosol] + isocitrate [peroxisome] → AKG [peroxisome] + isocitrate [cytosol] | several | - | HIF1A | 16919238, 14598172, 18406340, 8132483, 16919238, 17173541
MAR04972 | citrate [cytosol] + isocitrate [mitochondria] ⇌ citrate [mitochondria] + isocitrate [cytosol] | several | - | SLC25A1 | 14598172
MAR04964 | citrate [mitochondria] + H+ [mitochondria] + malate [cytosol] → citrate [cytosol] + H+ [cytosol] + malate [mitochondria] | several | - | SLC25A1 | 14598172, 18406340, 8132483, 16919238, 17173541 Closed in the default model.
MAR06287 | citrate [cytosol] + H+ [cytosol] + succinate [mitochondria] → citrate [mitochondria] + H+ [mitochondria] + succinate [cytosol] | several | - | SLC25A1 | 14598172 Closed in the default model.
MAR04971 | citrate [mitochondria] + PEP [cytosol] → citrate [cytosol] + PEP [mitochondria] | several | - | SLC25A1 | 14598172 Closed in the default model.
MAR06288 | citrate [cytosol] + H+ [cytosol] + oxalate [mitochondria] → citrate [mitochondria] + H+ [mitochondria] + oxalate [cytosol] | several | - | SLC25A1 | 14598172 Closed in the default model.
MAR04957 | citrate [mitochondria] → citrate [cytosol] | several | - | - | - Closed in the default model.
MAR00125: Citrate Transport, Mitochondrial | citrate [cytosol] + malate [mitochondria] → citrate [mitochondria] + malate [cytosol] | several | 4.2.1.56 | SLC25A1 | 14598172 Closed in the default model.
MAR06276 | cis-aconitate [cytosol] + citrate [mitochondria] → cis-aconitate [mitochondria] + citrate [cytosol] | several | - | SLC25A1 | 14598172 Closed in the default model.
MAR06298 | cis-aconitate [mitochondria] + PEP [cytosol] → cis-aconitate [cytosol] + PEP [mitochondria] | several | - | SLC25A1 | 14598172 Closed in the default model.
MAR06277 | cis-aconitate [cytosol] + isocitrate [mitochondria] → cis-aconitate [mitochondria] + isocitrate [cytosol] | several | - | SLC25A1 | 14598172 Closed in the default model.
MAR02416: Mitochondrial Carrier (Mc) Tcdb:2.A.29.7.2 | AKG [cytosol] + cis-aconitate [mitochondria] → AKG [mitochondria] + cis-aconitate [cytosol] | several | - | SLC25A1 | 14598172, 16919238, 17173541, 18406340, 8132483 Closed in the default model.
MAR06294 | cis-aconitate [cytosol] + H+ [cytosol] + succinate [mitochondria] → cis-aconitate [mitochondria] + H+ [mitochondria] + succinate [cytosol] | several | - | SLC25A1 | 14598172 Closed in the default model.
MAR02418: Mitochondrial Carrier (Mc) Tcdb:2.A.29.7.2 | cis-aconitate [mitochondria] + succinate [cytosol] → cis-aconitate [cytosol] + succinate [mitochondria] | several | - | SLC25A1 | 14598172, 16919238, 17173541, 18406340, 8132483 Closed in the default model.
MAR06295 | cis-aconitate [cytosol] + H+ [cytosol] + malate [mitochondria] → cis-aconitate [mitochondria] + H+ [mitochondria] + malate [cytosol] | several | - | SLC25A1 | 14598172 Closed in the default model.
MAR02420: Mitochondrial Carrier (Mc) Tcdb:2.A.29.7.2 | cis-aconitate [mitochondria] + malate [cytosol] → cis-aconitate [cytosol] + malate [mitochondria] | several | - | SLC25A1 | 14598172, 16919238, 17173541, 18406340, 8132483 Closed in the default model.
MAR06296 | cis-aconitate [cytosol] + H+ [cytosol] + oxalate [mitochondria] → cis-aconitate [mitochondria] + H+ [mitochondria] + oxalate [cytosol] | several | - | SLC25A1 | 14598172 Closed in the default model.
MAR02422: Mitochondrial Carrier (Mc) Tcdb:2.A.29.7.2 | cis-aconitate [mitochondria] + oxalate [cytosol] → cis-aconitate [cytosol] + oxalate [mitochondria] | several | - | SLC25A1 | 14598172, 16919238, 17173541, 18406340, 8132483 Closed in the default model.
MAR09928: Transport of Cis-Aconitate, Extracellular | cis-aconitate [cytosol] + 3 Na+ [cytosol] → 3 Na+ [extracellular] + cis-aconitate [extracellular] | several | - | - | - Closed in the default model.
MAR06292 | H+ [cytosol] + isocitrate [cytosol] + oxalate [mitochondria] → H+ [mitochondria] + isocitrate [mitochondria] + oxalate [cytosol] | several | - | SLC25A1 | 14598172 Closed in the default model.
MAR06297 | isocitrate [mitochondria] + PEP [cytosol] → isocitrate [cytosol] + PEP [mitochondria] | several | - | SLC25A1 | 14598172 Closed in the default model.
MAR06290 | H+ [cytosol] + isocitrate [cytosol] + succinate [mitochondria] → H+ [mitochondria] + isocitrate [mitochondria] + succinate [cytosol] | several | - | SLC25A1 | 14598172 Closed in the default model.
MAR02216: Mitochondrial Carrier (Mc) Tcdb:2.A.29.7.2 | isocitrate [mitochondria] + malate [cytosol] ⇌ isocitrate [cytosol] + malate [mitochondria] | several | - | SLC25A1 | 14598172, 16919238, 17173541, 18406340, 8132483
MAR06291 | H+ [cytosol] + isocitrate [cytosol] + malate [mitochondria] → H+ [mitochondria] + isocitrate [mitochondria] + malate [cytosol] | several | - | SLC25A1 | 14598172 Closed in the default model.
MAR02303: Mitochondrial Carrier (Mc) Tcdb:2.A.29.7.2 | AKG [cytosol] + isocitrate [mitochondria] → AKG [mitochondria] + isocitrate [cytosol] | several | - | SLC25A1 | 14598172, 16919238, 17173541, 18406340, 8132483 Closed in the default model.
MAR06986 | isocitrate [cytosol] ⇌ isocitrate [peroxisome] | several | - | - | -
MAR09831: Transport of Isocitrate | isocitrate [extracellular] ⇌ isocitrate [cytosol] | several | - | - | -
MAR02413: Mitochondrial Carrier (Mc) Tcdb:2.A.29.7.2 | isocitrate [mitochondria] + succinate [cytosol] → isocitrate [cytosol] + succinate [mitochondria] | several | - | SLC25A1 | 14598172, 16919238, 17173541, 18406340, 8132483 Closed in the default model.
MAR04854 | fumarate [cytosol] + succinate [mitochondria] ⇌ fumarate [mitochondria] + succinate [cytosol] | several | - | SLC25A10 | 14598172, 17173541, 18406340, 10585886, 4424886, 4441366, 5099217, 8329439
MAR04862 | Pi [mitochondria] + succinate [cytosol] → Pi [cytosol] + succinate [mitochondria] | several | - | SLC25A10 | 14598172, 10585886, 4424886, 4441366, 5099217, 8329439
MAR04864 | succinate [cytosol] + sulfite [mitochondria] ⇌ succinate [mitochondria] + sulfite [cytosol] | several | - | SLC25A10 | 14598172, 10585886, 4424886, 4441366, 5099217, 8329439
MAR02220: Mitochondrial Carrier (Mc) Tcdb:2.A.29.7.2 | citrate [cytosol] + succinate [mitochondria] → citrate [mitochondria] + succinate [cytosol] | several | - | SLC25A1 | 14598172, 16919238, 17173541, 18406340, 8132483 Closed in the default model.
MAR02405: Mitochondrial Carrier (Mc) Tcdb:2.A.29.7.2 | AKG [cytosol] + citrate [mitochondria] → AKG [mitochondria] + citrate [cytosol] | several | - | SLC25A1 | 14598172, 16919238, 17173541, 18406340, 8132483 Closed in the default model.
MAR02406: Mitochondrial Carrier (Mc) Tcdb:2.A.29.7.2 | citrate [mitochondria] + oxalate [cytosol] → citrate [cytosol] + oxalate [mitochondria] | several | - | SLC25A1 | 14598172, 16919238, 17173541, 18406340, 8132483 Closed in the default model.
MAR04863 | succinate [cytosol] + sulfate [mitochondria] → succinate [mitochondria] + sulfate [cytosol] | several | - | SLC25A10 | 14598172, 10585886, 4424886, 4441366, 5099217, 8329439 Closed in the default model.
MAR01913 | 2 ATP [cytosol] + 2 H2O [cytosol] + sulfate [cytosol] → 2 ADP [cytosol] + 2 H+ [cytosol] + 2 Pi [cytosol] + sulfate [extracellular] | several | - | - | 15297262 Closed in the default model.
MAR01914 | HCO3- [cytosol] + sulfate [extracellular] → HCO3- [extracellular] + sulfate [cytosol] | several | - | SLC26A3 or SLC26A8 or SLC26A1 or SLC26A7 or SLC26A2 or SLC26A9 or SLC26A11 | 12759755 Closed in the default model.
MAR06133 | dehydroepiandrosterone sulfate [extracellular] + glutathionyl-leukotriene C4 [cytosol] + HCO3- [cytosol] ⇌ dehydroepiandrosterone sulfate [cytosol] + glutathionyl-leukotriene C4 [extracellular] + HCO3- [extracellular] | several | - | SLCO1B1 | 14579113, 11076396
MAR07951 | dehydroepiandrosterone sulfate [cytosol] → dehydroepiandrosterone sulfate [endoplasmic reticulum] | several | - | - | - Closed in the default model.
MAR09877: Dhea Transport by ABCa11 | ATP [cytosol] + dehydroepiandrosterone sulfate [cytosol] + H2O [cytosol] → ADP [cytosol] + dehydroepiandrosterone sulfate [extracellular] + H+ [cytosol] + Pi [cytosol] | several | - | ABCC11 | - Closed in the default model.
MAR06134 | dehydroepiandrosterone sulfate [extracellular] + HCO3- [cytosol] + S-glutathionyl-2-4-dinitrobenzene [cytosol] → dehydroepiandrosterone sulfate [cytosol] + HCO3- [extracellular] + S-glutathionyl-2-4-dinitrobenzene [extracellular] | several | - | SLCO1B1 | 14579113, 11076396 Closed in the default model.
MAR06139 | glutathionyl-leukotriene C4 [cytosol] + HCO3- [cytosol] + LTD4 [extracellular] ⇌ glutathionyl-leukotriene C4 [extracellular] + HCO3- [extracellular] + LTD4 [cytosol] | several | - | SLCO1B1 | 14579113, 11076396
MAR06142 | 20-hydroxy-arachidonate [cytosol] + glutathionyl-leukotriene C4 [extracellular] + HCO3- [extracellular] → 20-hydroxy-arachidonate [extracellular] + glutathionyl-leukotriene C4 [cytosol] + HCO3- [cytosol] | several | - | SLCO1B1 | 14579113, 11076396 Closed in the default model.
MAR01898 | glutathionyl-leukotriene C4 [cytosol] + HCO3- [cytosol] + noradrenaline [extracellular] → glutathionyl-leukotriene C4 [extracellular] + HCO3- [extracellular] + noradrenaline [cytosol] | several | - | SLC7A9 or SLCO1A2 or SLCO1B3 | 14579113 Closed in the default model.
MAR06172 | glutathionyl-leukotriene C4 [cytosol] + HCO3- [cytosol] + prostaglandin B2 [extracellular] ⇌ glutathionyl-leukotriene C4 [extracellular] + HCO3- [extracellular] + prostaglandin B2 [cytosol] | several | - | SLCO1B1 | 14579113, 11076396
MAR06196 | glutathionyl-leukotriene C4 [cytosol] + HCO3- [cytosol] + prostaglandin F1alpha [extracellular] ⇌ glutathionyl-leukotriene C4 [extracellular] + HCO3- [extracellular] + prostaglandin F1alpha [cytosol] | several | - | SLCO1B1 | 14579113, 11076396
MAR06143 | 20-hydroxy-arachidonate [cytosol] + HCO3- [extracellular] + S-glutathionyl-2-4-dinitrobenzene [extracellular] → 20-hydroxy-arachidonate [extracellular] + HCO3- [cytosol] + S-glutathionyl-2-4-dinitrobenzene [cytosol] | several | - | SLCO1B1 | 14579113, 11076396 Closed in the default model.
MAR01878 | HCO3- [cytosol] + taurocholate [extracellular] → HCO3- [extracellular] + taurocholate [cytosol] | several | - | SLCO1A2 or SLCO4A1 or SLCO1B3 or SLCO1B1 | - Closed in the default model.
MAR06144 | 20-hydroxy-arachidonate [cytosol] + HCO3- [extracellular] + S-glutathionyl-ethacrynic acid [extracellular] → 20-hydroxy-arachidonate [extracellular] + HCO3- [cytosol] + S-glutathionyl-ethacrynic acid [cytosol] | several | - | SLCO1B1 | 14579113, 11076396 Closed in the default model.
MAR01899 | HCO3- [cytosol] + noradrenaline [extracellular] + S-glutathionyl-2-4-dinitrobenzene [cytosol] → HCO3- [extracellular] + noradrenaline [cytosol] + S-glutathionyl-2-4-dinitrobenzene [extracellular] | several | - | SLC7A9 or SLCO1A2 or SLCO1B3 | 14579113 Closed in the default model.
MAR06222 | GSH [cytosol] + HCO3- [cytosol] + leukotriene B4 [extracellular] ⇌ GSH [extracellular] + HCO3- [extracellular] + leukotriene B4 [cytosol] | several | - | SLCO2A1 | 11076394, 11076396, 14579113
MAR06223 | GSH [cytosol] + HCO3- [cytosol] + leukotriene F4 [extracellular] ⇌ GSH [extracellular] + HCO3- [extracellular] + leukotriene F4 [cytosol] | several | - | SLCO2A1 | 11076394, 11076396, 14579113
MAR01525: Bicarbonate Transport (HCl/ (Hcl/NaHCO3 Exchange) | chloride [cytosol] + H+ [cytosol] + HCO3- [extracellular] + Na+ [extracellular] ⇌ chloride [extracellular] + H+ [extracellular] + HCO3- [cytosol] + Na+ [cytosol] | several | - | SLC4A8 or SLC4A10 | 14722772
MAR04956 | 2 chloride [extracellular] + K+ [extracellular] + Na+ [extracellular] → 2 chloride [cytosol] + K+ [cytosol] + Na+ [cytosol] | several | - | SLC12A2 or SLC12A1 | 12739168, 8640224 Closed in the default model.
MAR05990 | chloride [cytosol] + K+ [cytosol] → chloride [extracellular] + K+ [extracellular] | several | - | SLC12A7 or SLC12A4 or SLC12A5 or SLC12A6 | 12739168, 8663127 Closed in the default model.
MAR05454 | chloride [extracellular] + 2 Na+ [extracellular] + taurine [extracellular] → chloride [cytosol] + 2 Na+ [cytosol] + taurine [cytosol] | several | - | SLC6A6 | 12719981 Closed in the default model.
MAR09873: Betaine Transport by Bgt | betaine [extracellular] + chloride [extracellular] + Na+ [extracellular] ⇌ betaine [cytosol] + chloride [cytosol] + Na+ [cytosol] | several | - | SLC6A12 | -
MAR08890 | betaine [cytosol] → betaine [mitochondria] | several | - | - | - Closed in the default model.
MAR11450: 2-Methylbutyrylglycine Transport, Extracellular | chloride [cytosol] + 3 Na+ [cytosol] + 2-methylbutyrylglycine [cytosol] → chloride [extracellular] + 3 Na+ [extracellular] + 2-methylbutyrylglycine [extracellular] | several | - | SLC6A5 | 16899062, 2345678, 15817498, 12719981 Closed in the default model.
MAR05455 | chloride [extracellular] + glycine [extracellular] + 2 Na+ [extracellular] → chloride [cytosol] + glycine [cytosol] + 2 Na+ [cytosol] | several | - | SLC6A9 or SLC6A14 | 12719981 Closed in the default model.
MAR11453: 3-Methyl-Crotonyl-Glycine Transport, Extracellular | chloride [cytosol] + 3 Na+ [cytosol] + 3-methylcrotonoylglycine [cytosol] → chloride [extracellular] + 3 Na+ [extracellular] + 3-methylcrotonoylglycine [extracellular] | several | - | SLC6A5 | 20649585, 12719981 Closed in the default model.